Limonene and pinene degradation in Homo sapiens
Subsystem of modelDecompSCT_new2 (opencobra/COBRA.papers), a genome-scale metabolic model of Homo sapiens. It holds 3 reactions and 2 genes.

reaction | equation | compartment | EC | gene rule | PMID
Cytochrome P450 2C9 | Oxygen + Proton + Nicotinamide Adenine Dinucleotide Phosphate - Reduced + Limonene -> Water + Nicotinamide Adenine Dinucleotide Phosphate + (-)-Trans-Carveol | several | - | CYP2C9 or CYP2C19 | -
Cytochrome P450 2C9 | Oxygen + Proton + Nicotinamide Adenine Dinucleotide Phosphate - Reduced + Limonene -> Water + Nicotinamide Adenine Dinucleotide Phosphate + Perillyl Alcohol | several | 1.14.13.49 | CYP2C9 or CYP2C19 | -
Cytochrome P450 2C9 | Oxygen + Proton + Nicotinamide Adenine Dinucleotide Phosphate - Reduced + (+)-Alpha-Pinene -> Water + Nicotinamide Adenine Dinucleotide Phosphate + Alpha-Pinene Oxide | several | - | CYP2C9 or CYP2C19 | -

Genes: CYP2C9, CYP2C19